One subsystem of blankName (saracardoso/Metabolic_Models), a genome-scale metabolic model of Homo sapiens: 21 reactions and 29 genes.

reaction | equation | compartment | EC | gene rule | PMID
MAR04130 | ATP + galactose -> ADP + alpha-D-galactose-1-phosphate + H+ | cytosol | 2.7.1.6 | GALK1 or GALK2 | -
MAR04131 | glucose-1-phosphate + UDP-galactose <-> alpha-D-galactose-1-phosphate + UDP-glucose | cytosol | 2.7.7.12 | GALT | -
MAR08767 | alpha-D-galactose-1-phosphate + H+ + UTP -> PPi + UDP-galactose | cytosol | 2.7.7.12 | GALT | - Closed in the default model.
MAR04128 | UDP-galactose <-> UDP-glucose | cytosol | 5.1.3.2 | GALE | 191453, 845161
MAR04132 | galactose-1-phosphate + UDP-glucose -> glucose-1-phosphate + UDP-galactose | cytosol | 2.7.7.12 | GALT | 10993714 Closed in the default model.
MAR03944 | glucose-1-phosphate + H+ + UTP -> PPi + UDP-glucose | cytosol | 2.7.7.9 | UGP2 | 223665, 4433565, 4436332, 6318818, 6320876, 8612650
MAR04303 | H2O + sucrose -> fructose + glucose | extracellular | 3.2.1.10, 3.2.1.20, 3.2.1.48 | SI or GAA or GANC or MGAM | 12055199
MAR04832 | 3-keto-beta-D-galactose + glucose -> 3-ketolactose + H2O | extracellular | 3.2.1.23 | LCT and GLB1L and GLB1 and TMPPE | 3109378 Closed in the default model.
MAR04831 | lactose + NAD+ <-> 3-ketolactose + H+ + NADH | extracellular | 1.1.99.13 | - | -
MAR04414 | ATP + galactose -> ADP + galactose-1-phosphate + H+ | cytosol | 2.7.1.6 | GALK1 or GALK2 or FAM227B | 8908517 Closed in the default model.
MAR04415 | H2O + lactose -> galactose + glucose | extracellular | 3.2.1.23, 3.2.1.108 | LCT and GLB1L and GLB1 and TMPPE | 6786877 Closed in the default model.
MAR04416 | galactosylglycerol + H2O -> galactose + glycerol | extracellular | 3.2.1.22, 3.2.1.23 | GLA or GLB1 or RPL36A | 3569296
MAR07674 | glucose + UDP-galactose -> H+ + lactose + UDP | Golgi apparatus | 2.4.1.22 | B4GALT1 or B4GALT2 or LALBA | - Closed in the default model.
MAR08761 | ATP + D-tagatose -> ADP + D-tagatose-6-phosphate + H+ | cytosol | 2.7.1.3 | KHK | - Closed in the default model.
MAR04775 | D-tagatose-6-phosphate + ITP -> H+ + IDP + tagatose-1,6-bisphosphate | cytosol | 2.7.1.11 | PFKP or PFKL or PFKM | 131802, 1810251 Closed in the default model.
MAR04774 | CDP + H+ + tagatose-1,6-bisphosphate -> CTP + D-tagatose-6-phosphate | cytosol | 2.7.1.11 | PFKP or PFKL or PFKM | 131802, 1810251, 193556, 2987258, 6091737 Closed in the default model.
MAR08762 | D-tagatose-6-phosphate -> DHAP + glyceraldehyde | cytosol | 4.1.2.13 | ALDOC or ALDOB or ALDOA or LOC112694756 | - Closed in the default model.
MAR08764 | H2O + lactose -> galactose + glucose | lysosome | 3.2.1.108 | LCT | - Closed in the default model.
MAR08766 | galactose + H+ + NADPH <-> galactitol + NADP+ | cytosol | 1.1.1.21 | AKR1B1 or AKR1B10 | -
Ketohexokinase (D-Tagatose) | ATP + D-tagatose -> ADP + H+ + D-Tagatose 1-Phosphate | cytosol | 2.7.1.3 | KHK | 2996495, 6284103, 6298387 Closed in the default model.
D-Tagatose 1-Phosphate D-Glyceraldehyde-3-Phosphate-Lyase | D-Tagatose 1-Phosphate -> DHAP + glyceraldehyde | cytosol | 4.1.2.13 | ALDOB | 2996495, 6284103, 6298387 Closed in the default model.

Genes: UGP2, GALE, GALK1, GALK2, GALT, SI, GAA, GANC, MGAM, FAM227B, LCT, GLB1L, GLB1, TMPPE, GLA, RPL36A, PFKP, PFKL, PFKM, B4GALT1, B4GALT2, LALBA, KHK, ALDOC, ALDOB, ALDOA, LOC112694756, AKR1B1, AKR1B10

Subsystem: Galactose metabolism